One subsystem of AGORA2 Streptococcus agalactiae SS1219, a genome-scale metabolic model of Streptococcus agalactiae SS1219, version 2.01: 134 reactions and 40 genes.

- 14-methyl-hexa-decanoyl-ACP + CoA <=> acyl carrier protein + fa12coa,Anteiso-C17:0 CoA Anteisoheptadecanoyl-CoA in the cytosol. 14-methyl-hexa-decanoyl-ACP[acyl-carrier-protein] transferase (EC 2.3.1.180), encoded by WP_001044785.1 or GBS1219_RS06185.
- 2-methylbutanoyl-CoA(4-) + acyl carrier protein <=> 2-methylbutanoyl-ACP,2-methylbutyryl-ACP + CoA in the cytosol. 2-methylbutanoyl-CoA[acyl-carrier-protein] transferase (EC 2.3.1.180), encoded by WP_001044785.1 or GBS1219_RS06185.
- 12-methyl-tetra-decanoyl-ACP + CoA <=> acyl carrier protein + fa4coa,Anteiso-C15:0 CoA Anteisopentadecanoyl-CoA in the cytosol. 12-methyl-tetra-decanoyl-ACP[acyl-carrier-protein] transferase (EC 2.3.1.180), encoded by WP_001044785.1 or GBS1219_RS06185.
- acyl carrier protein + isobutyryl-CoA(4-) <=> 2-methylpropionyl-ACP,isobutyryl-ACP + CoA in the cytosol. 2-methylpropionyl-CoA[acyl-carrier-protein] transferase (EC 2.3.1.180), encoded by GBS1219_RS06185 or WP_001044785.1.
- 14-methyl-pentadecanoyl-ACP + CoA <=> acyl carrier protein + fa6coa,Iso-C16:0 CoA Isohexadecanoyl-CoA in the cytosol. 14-methyl-pentadecanoyl-ACP[acyl-carrier-protein] transferase (EC 2.3.1.180), encoded by WP_001044785.1 or GBS1219_RS06185.
- 15-methyl-hexa-decanoyl-ACP + CoA <=> acyl carrier protein + fa11coa, Iso-C17:0 CoA Isoheptadecanoyl-CoA in the cytosol. 15-methyl-hexa-decanoyl-ACP[acyl-carrier-protein] transferase (EC 2.3.1.180), encoded by GBS1219_RS06185 or WP_001044785.1.
- 13-methyl-tetra-decanoyl-ACP + CoA <=> acyl carrier protein + fa3coa,Iso-C15:0 CoA Isopentadecanoyl-CoA in the cytosol. 13-methyl-tetra-decanoyl-ACP[acyl-carrier-protein] transferase (EC 2.3.1.180), encoded by GBS1219_RS06185 or WP_001044785.1.
- 12-methyl-tridecanoyl-ACP + CoA <=> acyl carrier protein + fa1coa,Iso-C14:0 CoA Isotetradecanoyl-CoA in the cytosol. 12-methyl-tridecanoyl-ACP[acyl-carrier-protein] transferase (EC 2.3.1.180), encoded by GBS1219_RS06185 or WP_001044785.1.
- acyl carrier protein + Isovaleryl-CoA <=> 3-methylbutanoyl-ACP,isovaleryl-ACP + CoA in the cytosol. 3-methylbutanoyl-CoA[acyl-carrier-protein] transferase (EC 2.3.1.180), encoded by GBS1219_RS06185 or WP_001044785.1.
- CoA + Palmitoyl-ACP (n-C16:0ACP) <=> acyl carrier protein + Palmitoyl-CoA (n-C16:0CoA) in the cytosol. hexadecanoyl-ACP[acyl-carrier-protein] transferase (EC 2.3.1.180), encoded by GBS1219_RS06185 or WP_001044785.1.
- CoA + Octadecanoyl-ACP (n-C18:0ACP) <=> acyl carrier protein + Stearoyl-CoA (n-C18:0CoA) in the cytosol. stearyl-ACP[acyl-carrier-protein] transferase (EC 2.3.1.180), encoded by WP_001044785.1 or GBS1219_RS06185.
- CoA + Myristoyl-ACP (n-C14:0ACP) <=> acyl carrier protein + Tetradecanoyl-CoA (n-C14:0CoA) in the cytosol. tetradecanoyl-ACP[acyl-carrier-protein] transferase (EC 2.3.1.180), encoded by WP_001044785.1 or GBS1219_RS06185.
- 1-tetradecanoyl-sn-glycerol 3-phosphate + Tetradecanoyl-CoA (n-C14:0CoA) => CoA + 1,2-ditetradecanoyl-sn-glycerol 3-phosphate in the cytosol. myristoyl-1-acylglycerol-3-phosphate O-acyltransferase (EC 2.3.1.51), encoded by GBS1219_RS03590 or WP_000500212.1.
- CTP + H+ + 1,2-ditetradecanoyl-sn-glycerol 3-phosphate => CDP-1,2-ditetradecanoylglycerol + Diphosphate in the cytosol. CDP-diacylglycerol synthetase (n-C14:0) (EC 2.7.7.41), encoded by GBS1219_RS07575 or QOR44_RS09075.
- CDP-1,2-ditetradecanoylglycerol + Glycerol 3-phosphate => CMP + H+ + Phosphatidylglycerophosphate (ditetradecanoyl, n-C14:0) in the cytosol. Phosphatidylglycerol synthase (n-C14:0) (EC 2.7.8.5), encoded by GBS1219_RS08170 or WP_000239227.1.
- H2O + Phosphatidylglycerophosphate (ditetradecanoyl, n-C14:0) => Phosphatidylglycerol (ditetradecanoyl, n-C14:0) + phosphate in the cytosol. phosphatidylglycerol phosphate phosphatase (n-C14:0) (EC 3.1.3.27), encoded by GBS1219_RS05485.
- 2 Phosphatidylglycerol (ditetradecanoyl, n-C14:0) <=> cardiolipin (tetratetradecanoyl, n-C14:0) + Glycerol in the cytosol. myristoyl-cardiolipin synthase (EC 2.7.8.-), encoded by GBS1219_RS03885.
- 2 Phosphatidylglycerol (dihexadecanoyl, n-C16:0) <=> cardiolipin (tetrahexadecanoyl, n-C16:0) + Glycerol in the cytosol. palmitoyl-cardiolipin synthase (EC 2.7.8.-), encoded by GBS1219_RS03885.
- 2 Phosphatidylglycerol (dioctadecanoyl, n-C18:0) <=> cardiolipin (tetraoctadecanoyl, n-C18:0) + Glycerol in the cytosol. stearoyl-cardiolipin synthase (EC 2.7.8.-), encoded by GBS1219_RS03885.
- 2 Phosphatidylglycerol (12-methyl-tetradecanoyl, anteiso-C15) <=> cardiolipin (12-methyl-tetradecanoyl, anteiso-C15) + Glycerol in the cytosol. anteisopentadecanoyl-cardiolipin synthase (EC 2.7.8.-), encoded by GBS1219_RS03885.
- 2 Phosphatidylglycerol (14-methyl-hexadecanoyl, anteiso-C17) <=> cardiolipin (14-methyl-hexadecanoyl, anteiso-C17) + Glycerol in the cytosol. anteisoheptadecanoyl-cardiolipin synthase (EC 2.7.8.-), encoded by GBS1219_RS03885.
- 2 Phosphatidylglycerol (12-methyltridecanoyl, iso-C14) <=> cardiolipin (12-methyl-tridecanoyl, iso-C14) + Glycerol in the cytosol. isotetradecanoyl-cardiolipin synthase (EC 2.7.8.-), encoded by GBS1219_RS03885.
- 2 Phosphatidylglycerol (13-methyltetradecanoyl, iso-C15) <=> cardiolipin (13-methyl-tetradecanoyl, iso-C15) + Glycerol in the cytosol. isopentadecanoyl-cardiolipin synthase (EC 2.7.8.-), encoded by GBS1219_RS03885.
- 2 Phosphatidylglycerol (14-methylpentadecanoyl, iso-C16) <=> cardiolipin (14-methyl-pentadecanoyl, iso-C16) + Glycerol in the cytosol. isohexadecanoyl-cardiolipin synthase (EC 2.7.8.-), encoded by GBS1219_RS03885.
- 2 Phosphatidylglycerol (15-methyl-hexadecanoyl, iso-C17) <=> cardiolipin (15-methyl-hexadecanoyl, iso-C17) + Glycerol in the cytosol. isoheptadecanoyl-cardiolipin synthase (EC 2.7.8.-), encoded by GBS1219_RS03885.
- Glycerol + NAD+ => glycerone + H+ + NADH in the cytosol. Glycerol dehydrogenase (EC 1.1.1.6), encoded by (WP_000210841.1 or GBS1219_RS08380) or (GBS1219_RS08380 or WP_000210841.1).
- ATP + Glycerol => ADP + Glycerol 3-phosphate + H+ in the cytosol. Glycerol Kinase (EC 2.7.1.30), no gene assigned.
- Dodecanoyl-ACP (n-C12:0ACP) + Glycerol 3-phosphate => 1-acyl-sn-glycerol 3-phosphate(2-) + acyl carrier protein in the cytosol. glycerol-3-phosphate acyltransferase (C12:0) (EC 2.3.1.15), encoded by WP_001884057.1 or (GBS1219_RS08930 and GBS1219_RS06120).
- 1-acyl-sn-glycerol 3-phosphate(2-) + Dodecanoyl-ACP (n-C12:0ACP) => acyl carrier protein + 1,2-didodecanoyl-sn-glycerol 3-phosphate in the cytosol. 1-tetradecanoyl-sn-glycerol 3-phosphate O-acyltransferase (n-C12:0) (EC 2.3.1.51), encoded by GBS1219_RS03590 or WP_000500212.1.
- CTP + H+ + 1,2-didodecanoyl-sn-glycerol 3-phosphate => CDP-1,2-didodecanoylglycerol + Diphosphate in the cytosol. CDP-diacylglycerol synthetase (n-C12:0) (EC 2.7.7.41), encoded by QOR44_RS09075 or GBS1219_RS07575.
- CDP-1,2-didodecanoylglycerol + Glycerol 3-phosphate => CMP + H+ + Phosphatidylglycerophosphate (didodecanoyl, n-C12:0) in the cytosol. Phosphatidylglycerol synthase (n-C12:0) (EC 2.7.8.5), encoded by WP_000239227.1 or GBS1219_RS08170.
- H2O + Phosphatidylglycerophosphate (didodecanoyl, n-C12:0) => Phosphatidylglycerol (didodecanoyl, n-C12:0) + phosphate in the cytosol. phosphatidylglycerol phosphate phosphatase (n-C14:0) (EC 3.1.3.27), encoded by GBS1219_RS05485.
- Glycerol 3-phosphate + Myristoyl-ACP (n-C14:0ACP) => 1-tetradecanoyl-sn-glycerol 3-phosphate + acyl carrier protein in the cytosol. glycerol-3-phosphate acyltransferase (C14:0) (EC 2.3.1.15), encoded by WP_001884057.1 or (GBS1219_RS08930 and GBS1219_RS06120).
- 1-tetradecanoyl-sn-glycerol 3-phosphate + Myristoyl-ACP (n-C14:0ACP) => acyl carrier protein + 1,2-ditetradecanoyl-sn-glycerol 3-phosphate in the cytosol. 1-tetradecanoyl-sn-glycerol 3-phosphate O-acyltransferase (n-C14:0) (EC 2.3.1.51), encoded by WP_000500212.1 or GBS1219_RS03590.
- Glycerol 3-phosphate + cis-tetradec-7-enoyl-[acyl-carrier protein] (n-C14:1) => 1-tetradec-7-enoyl-sn-glycerol 3-phosphate + acyl carrier protein in the cytosol. glycerol-3-phosphate acyltransferase (C14:1) (EC 2.3.1.15), encoded by WP_001884057.1 or (GBS1219_RS06120 and GBS1219_RS08930).
- 1-tetradec-7-enoyl-sn-glycerol 3-phosphate + cis-tetradec-7-enoyl-[acyl-carrier protein] (n-C14:1) => acyl carrier protein + 1,2-ditetradec-7-enoyl-sn-glycerol 3-phosphate in the cytosol. 1-tetradec-7-enoyl-sn-glycerol 3-phosphate O-acyltransferase (n-C14:1) (EC 2.3.1.51), encoded by GBS1219_RS03590 or WP_000500212.1.
- CTP + H+ + 1,2-ditetradec-7-enoyl-sn-glycerol 3-phosphate => CDP-1,2-ditetradec-7-enoylglycerol + Diphosphate in the cytosol. CDP-diacylglycerol synthetase (n-C14:1) (EC 2.7.7.41), encoded by GBS1219_RS07575 or QOR44_RS09075.
- CDP-1,2-ditetradec-7-enoylglycerol + Glycerol 3-phosphate => CMP + H+ + Phosphatidylglycerophosphate (ditetradec-7-enoyl, n-C14:1) in the cytosol. Phosphatidylglycerol synthase (n-C14:1) (EC 2.7.8.5), encoded by GBS1219_RS08170 or WP_000239227.1.
- H2O + Phosphatidylglycerophosphate (ditetradec-7-enoyl, n-C14:1) => Phosphatidylglycerol (ditetradec-7-enoyl, n-C14:1) + phosphate in the cytosol. phosphatidylglycerol phosphate phosphatase (n-C14:1) (EC 3.1.3.27), encoded by GBS1219_RS05485.
- Glycerol 3-phosphate + Palmitoyl-ACP (n-C16:0ACP) => 1-hexadecanoyl-sn-glycerol 3-phosphate + acyl carrier protein in the cytosol. glycerol-3-phosphate acyltransferase (C16:0) (EC 2.3.1.15), encoded by WP_001884057.1 or (GBS1219_RS08930 and GBS1219_RS06120).
- 1-hexadecanoyl-sn-glycerol 3-phosphate + Palmitoyl-CoA (n-C16:0CoA) => CoA + 1,2-dihexadecanoyl-sn-glycerol 3-phosphate in the cytosol. palmitoyl-1-acylglycerol-3-phosphate O-acyltransferase (EC 2.3.1.51), encoded by GBS1219_RS03590 or WP_000500212.1.
- CTP + H+ + 1,2-dihexadecanoyl-sn-glycerol 3-phosphate => CDP-1,2-dihexadecanoylglycerol + Diphosphate in the cytosol. CDP-diacylglycerol synthetase (n-C16:0) (EC 2.7.7.41), encoded by GBS1219_RS07575 or QOR44_RS09075.
- CDP-1,2-dihexadecanoylglycerol + Glycerol 3-phosphate => CMP + H+ + Phosphatidylglycerophosphate (dihexadecanoyl, n-C16:0) in the cytosol. Phosphatidylglycerol synthase (n-C16:0) (EC 2.7.8.5), encoded by WP_000239227.1 or GBS1219_RS08170.
- H2O + Phosphatidylglycerophosphate (dihexadecanoyl, n-C16:0) => Phosphatidylglycerol (dihexadecanoyl, n-C16:0) + phosphate in the cytosol. phosphatidylglycerol phosphate phosphatase (n-C16:0) (EC 3.1.3.27), encoded by GBS1219_RS05485.
- 1-hexadecanoyl-sn-glycerol 3-phosphate + Palmitoyl-ACP (n-C16:0ACP) => acyl carrier protein + 1,2-dihexadecanoyl-sn-glycerol 3-phosphate in the cytosol. 1-hexadecanoyl-sn-glycerol 3-phosphate O-acyltransferase (n-C16:0) (EC 2.3.1.51), encoded by WP_000500212.1 or GBS1219_RS03590.
- Glycerol 3-phosphate + cis-hexadec-9-enoyl-[acyl-carrier protein] (n-C16:1) => 1-hexadec-9-enoyl-sn-glycerol 3-phosphate + acyl carrier protein in the cytosol. glycerol-3-phosphate acyltransferase (C16:1) (EC 2.3.1.15), encoded by WP_001884057.1 or (GBS1219_RS08930 and GBS1219_RS06120).
- 1-hexadec-9-enoyl-sn-glycerol 3-phosphate + cis-hexadec-9-enoyl-[acyl-carrier protein] (n-C16:1) => acyl carrier protein + 1,2-dihexadec-9-enoyl-sn-glycerol 3-phosphate in the cytosol. 1-hexadec-7-enoyl-sn-glycerol 3-phosphate O-acyltransferase (n-C16:1) (EC 2.3.1.51), encoded by WP_000500212.1 or GBS1219_RS03590.
- CTP + H+ + 1,2-dihexadec-9-enoyl-sn-glycerol 3-phosphate => CDP-1,2-dihexadec-9-enoylglycerol + Diphosphate in the cytosol. CDP-diacylglycerol synthetase (n-C16:1) (EC 2.7.7.41), encoded by GBS1219_RS07575 or QOR44_RS09075.
- CDP-1,2-dihexadec-9-enoylglycerol + Glycerol 3-phosphate => CMP + H+ + Phosphatidylglycerophosphate (dihexadec-9-enoyl, n-C16:1) in the cytosol. Phosphatidylglycerol synthase (n-C16:1) (EC 2.7.8.5), encoded by WP_000239227.1 or GBS1219_RS08170.
- H2O + Phosphatidylglycerophosphate (dihexadec-9-enoyl, n-C16:1) => Phosphatidylglycerol (dihexadec-9-enoyl, n-C16:1) + phosphate in the cytosol. phosphatidylglycerol phosphate phosphatase (n-C16:1) (EC 3.1.3.27), encoded by GBS1219_RS05485.
- Glycerol 3-phosphate + Octadecanoyl-ACP (n-C18:0ACP) => 1-octadecanoyl-sn-glycerol 3-phosphate + acyl carrier protein in the cytosol. glycerol-3-phosphate acyltransferase (C18:0) (EC 2.3.1.15), encoded by WP_001884057.1 or (GBS1219_RS08930 and GBS1219_RS06120).
- 1-octadecanoyl-sn-glycerol 3-phosphate + Stearoyl-CoA (n-C18:0CoA) => CoA + 1,2-dioctadecanoyl-sn-glycerol 3-phosphate in the cytosol. stearoyl-1-acylglycerol-3-phosphate O-acyltransferase (EC 2.3.1.51), encoded by GBS1219_RS03590 or WP_000500212.1.
- CTP + H+ + 1,2-dioctadecanoyl-sn-glycerol 3-phosphate => CDP-1,2-dioctadecanoylglycerol + Diphosphate in the cytosol. CDP-diacylglycerol synthetase (n-C18:0) (EC 2.7.7.41), encoded by GBS1219_RS07575 or QOR44_RS09075.
- CDP-1,2-dioctadecanoylglycerol + Glycerol 3-phosphate => CMP + H+ + Phosphatidylglycerophosphate (dioctadecanoyl, n-C18:0) in the cytosol. Phosphatidylglycerol synthase (n-C18:0) (EC 2.7.8.5), encoded by GBS1219_RS08170 or WP_000239227.1.
- H2O + Phosphatidylglycerophosphate (dioctadecanoyl, n-C18:0) => Phosphatidylglycerol (dioctadecanoyl, n-C18:0) + phosphate in the cytosol. phosphatidylglycerol phosphate phosphatase (n-C18:0) (EC 3.1.3.27), encoded by GBS1219_RS05485.
- CDP-1,2-dioctadecanoylglycerol + L-serine => CMP + H+ + phosphatidylserine (dioctadecanoyl, n-C18:0) in the cytosol. Phosphatidylserine syntase (n-C18:0) (EC 2.7.8.8), no gene assigned.
- H+ + phosphatidylserine (dioctadecanoyl, n-C18:0) => CO2 + phosphatidylethanolamine (dioctadecanoyl, n-C18:0) in the cytosol. Phosphatidylserine decarboxylase (n-C18:0) (EC 4.1.1.65), no gene assigned.
- H2O + 1,2-dioctadecanoyl-sn-glycerol 3-phosphate => 1,2-Diacyl-sn-glycerol (dioctadecanoyl, n-C18:0) + phosphate in the cytosol. Phosphatidate phosphatase (n-C18:0) (EC 3.1.3.4), no gene assigned.
- 1,2-Diacyl-sn-glycerol (dioctadecanoyl, n-C18:0) + ATP => ADP + H+ + 1,2-dioctadecanoyl-sn-glycerol 3-phosphate in the cytosol. diacylglycerol kinase (n-C18:0) (EC 2.7.1.107), encoded by WP_000744287.1 or WP_000833756.1 or GBS1219_RS06590.
- 1-octadecanoyl-sn-glycerol 3-phosphate + Octadecanoyl-ACP (n-C18:0ACP) => acyl carrier protein + 1,2-dioctadecanoyl-sn-glycerol 3-phosphate in the cytosol. 1-octadecanoyl-sn-glycerol 3-phosphate O-acyltransferase (n-C18:0) (EC 2.3.1.51), encoded by WP_000500212.1 or GBS1219_RS03590.
- Glycerol 3-phosphate + cis-octadec-11-enoyl-[acyl-carrier protein] (n-C18:1) => 1-octadec-11-enoyl-sn-glycerol 3-phosphate + acyl carrier protein in the cytosol. glycerol-3-phosphate acyltransferase (C18:1) (EC 2.3.1.15), encoded by WP_001884057.1 or (GBS1219_RS06120 and GBS1219_RS08930).
- 1-octadec-11-enoyl-sn-glycerol 3-phosphate + cis-octadec-11-enoyl-[acyl-carrier protein] (n-C18:1) => acyl carrier protein + 1,2-dioctadec-11-enoyl-sn-glycerol 3-phosphate in the cytosol. 1-octadec-7-enoyl-sn-glycerol 3-phosphate O-acyltransferase (n-C18:1) (EC 2.3.1.51), encoded by GBS1219_RS03590 or WP_000500212.1.
- CTP + H+ + 1,2-dioctadec-11-enoyl-sn-glycerol 3-phosphate => CDP-1,2-dioctadec-11-enoylglycerol + Diphosphate in the cytosol. CDP-diacylglycerol synthetase (n-C18:1) (EC 2.7.7.41), encoded by GBS1219_RS07575 or QOR44_RS09075.
- CDP-1,2-dioctadec-11-enoylglycerol + Glycerol 3-phosphate => CMP + H+ + Phosphatidylglycerophosphate (dioctadec-11-enoyl, n-C18:1) in the cytosol. Phosphatidylglycerol synthase (n-C18:1) (EC 2.7.8.5), encoded by WP_000239227.1 or GBS1219_RS08170.
- H2O + Phosphatidylglycerophosphate (dioctadec-11-enoyl, n-C18:1) => Phosphatidylglycerol (dioctadec-11-enoyl, n-C18:1) + phosphate in the cytosol. phosphatidylglycerol phosphate phosphatase (n-C18:1) (EC 3.1.3.27), encoded by GBS1219_RS05485.
- fa4coa,Anteiso-C15:0 CoA Anteisopentadecanoyl-CoA + Glycerol 3-phosphate + H+ => 1-anteisopentadecanoyl-sn-glycerol 3-phosphate (12-methyl-tetradecanoyl, anteiso-C15) + CoA in the cytosol. anteisopentadecanoyl-glycerol-3-phosphate O-acyltransferase (EC 2.3.1.15), encoded by WP_001884057.1 or (GBS1219_RS06120 and GBS1219_RS08930).
- 1-anteisopentadecanoyl-sn-glycerol 3-phosphate (12-methyl-tetradecanoyl, anteiso-C15) + fa4coa,Anteiso-C15:0 CoA Anteisopentadecanoyl-CoA => CoA + H+ + 1,2-dianteisopentadecanoyl-sn-glycerol 3-phosphate (12-methyl-tetradecanoyl, anteiso-C15) in the cytosol. anteisopentadecanoyl-1-acylglycerol-3-phosphate O-acyltransferase (EC 2.3.1.51), encoded by GBS1219_RS03590 or WP_000500212.1.
- CTP + H+ + 1,2-dianteisopentadecanoyl-sn-glycerol 3-phosphate (12-methyl-tetradecanoyl, anteiso-C15) => CDP-1,2-dianteisopentadecanoylglycerol (12-methyl-tetradecanoyl, anteiso-C15) + Diphosphate in the cytosol. anteisopentadecanoyl-phosphatidate cytidylyltransferase (EC 2.7.7.41), encoded by GBS1219_RS07575 or QOR44_RS09075.
- CDP-1,2-dianteisopentadecanoylglycerol (12-methyl-tetradecanoyl, anteiso-C15) + Glycerol 3-phosphate => CMP + H+ + Phosphatidylglycerophosphate (12-methyl-tetradecanoyl, anteiso-C15) in the cytosol. anteisopentadecanoyl-CDPdiacylglycerolsn-glycerol-3-phosphate 3-phosphatidyltransferase (EC 2.7.8.5), encoded by GBS1219_RS08170 or WP_000239227.1.
- H2O + Phosphatidylglycerophosphate (12-methyl-tetradecanoyl, anteiso-C15) => Phosphatidylglycerol (12-methyl-tetradecanoyl, anteiso-C15) + phosphate in the cytosol. anteisopentadecanoyl-Phosphatidylglycerophosphate phosphohydrolase (EC 3.1.3.27), encoded by GBS1219_RS05485.
- fa12coa,Anteiso-C17:0 CoA Anteisoheptadecanoyl-CoA + Glycerol 3-phosphate => 1-anteisoheptadecanoyl-sn-glycerol 3-phosphate (14-methyl-hexadecanoyl, anteiso-C17) + CoA in the cytosol. anteisoheptadecanoyl-glycerol-3-phosphate O-acyltransferase (EC 2.3.1.15), encoded by WP_001884057.1 or (GBS1219_RS08930 and GBS1219_RS06120).
- 1-anteisoheptadecanoyl-sn-glycerol 3-phosphate (14-methyl-hexadecanoyl, anteiso-C17) + fa12coa,Anteiso-C17:0 CoA Anteisoheptadecanoyl-CoA => CoA + 1,2-dianteisoheptadecanoyl-sn-glycerol 3-phosphate (14-methyl-hexadecanoyl, anteiso-C17) in the cytosol. anteisoheptadecanoyl-1-acylglycerol-3-phosphate O-acyltransferase (EC 2.3.1.51), encoded by WP_000500212.1 or GBS1219_RS03590.
- CTP + H+ + 1,2-dianteisoheptadecanoyl-sn-glycerol 3-phosphate (14-methyl-hexadecanoyl, anteiso-C17) => CDP-1,2-dianteisoheptadecanoylglycerol (14-methyl-hexadecanoyl, anteiso-C17) + Diphosphate in the cytosol. anteisoheptadecanoyl-phosphatidate cytidylyltransferase (EC 2.7.7.41), encoded by QOR44_RS09075 or GBS1219_RS07575.
- CDP-1,2-dianteisoheptadecanoylglycerol (14-methyl-hexadecanoyl, anteiso-C17) + Glycerol 3-phosphate => CMP + H+ + Phosphatidylglycerophosphate (14-methyl-hexadecanoyl, anteiso-C17) in the cytosol. anteisoheptadecanoyl-CDPdiacylglycerolsn-glycerol-3-phosphate 3-phosphatidyltransferase (EC 2.7.8.5), encoded by GBS1219_RS08170 or WP_000239227.1.
- H2O + Phosphatidylglycerophosphate (14-methyl-hexadecanoyl, anteiso-C17) => Phosphatidylglycerol (14-methyl-hexadecanoyl, anteiso-C17) + phosphate in the cytosol. anteisoheptadecanoyl-Phosphatidylglycerophosphate phosphohydrolase (EC 3.1.3.27), encoded by GBS1219_RS05485.
- CDP-1,2-dianteisoheptadecanoylglycerol (14-methyl-hexadecanoyl, anteiso-C17) + L-serine => CMP + H+ + Phosphatidylserine (14-methyl-hexadecanoyl, anteiso-C17) in the cytosol. anteisoheptadecanoyl-CDPdiacylglycerol-serine O-phosphatidyltransferase (EC 2.7.8.8), no gene assigned.
- H+ + Phosphatidylserine (14-methyl-hexadecanoyl, anteiso-C17) => CO2 + Phosphatidylethanolamine (14-methyl-hexadecanoyl, anteiso-C17) in the cytosol. anteisoheptadecanoyl-phosphatidylserine decarboxylase (EC 4.1.1.65), no gene assigned.
- H2O + 1,2-dianteisoheptadecanoyl-sn-glycerol 3-phosphate (14-methyl-hexadecanoyl, anteiso-C17) => 1,2-Dianteisoheptadecanoyl-sn-glycerol + phosphate in the cytosol. anteisoheptadecanoyl-phosphatidic acid phosphatase (EC 3.1.3.4), no gene assigned.
- 1,2-Dianteisoheptadecanoyl-sn-glycerol + UDPglucose <=> H+ + Monoglucosyl-1,2 dianteisoheptadecanoylglycerol + UDP in the cytosol. anteisoheptadecanoyl-UDP-glucosyltransferase (monoglucosyl), no gene assigned.
- Monoglucosyl-1,2 dianteisoheptadecanoylglycerol + UDPglucose <=> Diglucosyl-1,2 dianteisoheptadecanoylglycerol + H+ + UDP in the cytosol. anteisoheptadecanoyl-UDP-glucosyltransferase (diglucosyl), no gene assigned.
- 1,2-Dianteisoheptadecanoyl-sn-glycerol + ATP => ADP + H+ + 1,2-dianteisoheptadecanoyl-sn-glycerol 3-phosphate (14-methyl-hexadecanoyl, anteiso-C17) in the cytosol. anteisoheptadecanoyl-Diacylglycerol kinase (EC 2.7.1.107), encoded by WP_000744287.1 or WP_000833756.1 or GBS1219_RS06590.
- Glycerol 3-phosphate + H+ + fa1coa,Iso-C14:0 CoA Isotetradecanoyl-CoA => 1-isotetradecanoyl-sn-glycerol 3-phosphate (12-methyl-tridecanoyl, iso-C14) + CoA in the cytosol. isotetradecanoyl-glycerol-3-phosphate O-acyltransferase (EC 2.3.1.15), encoded by WP_001884057.1 or (GBS1219_RS08930 and GBS1219_RS06120).
- 1-isotetradecanoyl-sn-glycerol 3-phosphate (12-methyl-tridecanoyl, iso-C14) + fa1coa,Iso-C14:0 CoA Isotetradecanoyl-CoA => CoA + H+ + 1,2-diisotetradecanoyl-sn-glycerol 3-phosphate (12-methyl-tridecanoyl, iso-C14) in the cytosol. isotetradecanoyl-1-acylglycerol-3-phosphate O-acyltransferase (EC 2.3.1.51), encoded by WP_000500212.1 or GBS1219_RS03590.
- CTP + H+ + 1,2-diisotetradecanoyl-sn-glycerol 3-phosphate (12-methyl-tridecanoyl, iso-C14) => CDP-1,2-diisotetradecanoylglycerol (12-methyl-tridecanoyl, iso-C14) + Diphosphate in the cytosol. isotetradecanoyl-phosphatidate cytidylyltransferase (EC 2.7.7.41), encoded by QOR44_RS09075 or GBS1219_RS07575.
- CDP-1,2-diisotetradecanoylglycerol (12-methyl-tridecanoyl, iso-C14) + Glycerol 3-phosphate => CMP + H+ + Phosphatidylglycerophosphate (12-methyltridecanoyl, iso-C14) in the cytosol. isotetradecanoyl-CDPdiacylglycerolsn-glycerol-3-phosphate 3-phosphatidyltransferase (EC 2.7.8.5), encoded by WP_000239227.1 or GBS1219_RS08170.
- H2O + Phosphatidylglycerophosphate (12-methyltridecanoyl, iso-C14) => Phosphatidylglycerol (12-methyltridecanoyl, iso-C14) + phosphate in the cytosol. isotetradecanoyl-Phosphatidylglycerophosphate phosphohydrolase (EC 3.1.3.27), encoded by GBS1219_RS05485.
- Glycerol 3-phosphate + H+ + fa3coa,Iso-C15:0 CoA Isopentadecanoyl-CoA => 1-isopentadecanoyl-sn-glycerol 3-phosphate (13-methyl-tetradecanoyl, iso-C15) + CoA in the cytosol. isopentadecanoyl-glycerol-3-phosphate O-acyltransferase (EC 2.3.1.15), encoded by WP_001884057.1 or (GBS1219_RS06120 and GBS1219_RS08930).
- 1-isopentadecanoyl-sn-glycerol 3-phosphate (13-methyl-tetradecanoyl, iso-C15) + fa3coa,Iso-C15:0 CoA Isopentadecanoyl-CoA => CoA + H+ + 1,2-diisopentadecanoyl-sn-glycerol 3-phosphate (13-methyl-tetradecanoyl, iso-C15) in the cytosol. isopentadecanoyl-1-acylglycerol-3-phosphate O-acyltransferase (EC 2.3.1.51), encoded by GBS1219_RS03590 or WP_000500212.1.
- CTP + H+ + 1,2-diisopentadecanoyl-sn-glycerol 3-phosphate (13-methyl-tetradecanoyl, iso-C15) => CDP-1,2-diisopentadecanoylglycerol (13-methyl-tetradecanoyl, iso-C15) + Diphosphate in the cytosol. isopentadecanoyl-phosphatidate cytidylyltransferase (EC 2.7.7.41), encoded by GBS1219_RS07575 or QOR44_RS09075.
- CDP-1,2-diisopentadecanoylglycerol (13-methyl-tetradecanoyl, iso-C15) + Glycerol 3-phosphate => CMP + H+ + Phosphatidylglycerophosphate (13-methyltetradecanoyl, iso-C15) in the cytosol. isopentadecanoyl-CDPdiacylglycerolsn-glycerol-3-phosphate 3-phosphatidyltransferase (EC 2.7.8.5), encoded by GBS1219_RS08170 or WP_000239227.1.
- H2O + Phosphatidylglycerophosphate (13-methyltetradecanoyl, iso-C15) => Phosphatidylglycerol (13-methyltetradecanoyl, iso-C15) + phosphate in the cytosol. isopentadecanoyl-Phosphatidylglycerophosphate phosphohydrolase (EC 3.1.3.27), encoded by GBS1219_RS05485.
- Glycerol 3-phosphate + H+ + fa6coa,Iso-C16:0 CoA Isohexadecanoyl-CoA => 1-isohexadecanoyl-sn-glycerol 3-phosphate (14-methyl-pentadecanoyl, iso-C16) + CoA in the cytosol. isohexadecanoyl-glycerol-3-phosphate O-acyltransferase (EC 2.3.1.15), encoded by WP_001884057.1 or (GBS1219_RS08930 and GBS1219_RS06120).
- 1-isohexadecanoyl-sn-glycerol 3-phosphate (14-methyl-pentadecanoyl, iso-C16) + fa6coa,Iso-C16:0 CoA Isohexadecanoyl-CoA => CoA + H+ + 1,2-diisohexadecanoyl-sn-glycerol 3-phosphate (14-methyl-pentadecanoyl, iso-C16) in the cytosol. isohexadecanoyl-1-acylglycerol-3-phosphate O-acyltransferase (EC 2.3.1.51), encoded by WP_000500212.1 or GBS1219_RS03590.
- CTP + H+ + 1,2-diisohexadecanoyl-sn-glycerol 3-phosphate (14-methyl-pentadecanoyl, iso-C16) => CDP-1,2-diisohexadecanoylglycerol (14-methyl-pentadecanoyl, iso-C16) + Diphosphate in the cytosol. isohexadecanoyl-phosphatidate cytidylyltransferase (EC 2.7.7.41), encoded by QOR44_RS09075 or GBS1219_RS07575.
- CDP-1,2-diisohexadecanoylglycerol (14-methyl-pentadecanoyl, iso-C16) + Glycerol 3-phosphate => CMP + H+ + Phosphatidylglycerophosphate (14-methylpentadecanoyl, iso-C16) in the cytosol. isohexadecanoyl-CDPdiacylglycerolsn-glycerol-3-phosphate 3-phosphatidyltransferase (EC 2.7.8.5), encoded by GBS1219_RS08170 or WP_000239227.1.
- H2O + Phosphatidylglycerophosphate (14-methylpentadecanoyl, iso-C16) => Phosphatidylglycerol (14-methylpentadecanoyl, iso-C16) + phosphate in the cytosol. isohexadecanoyl-Phosphatidylglycerophosphate phosphohydrolase (EC 3.1.3.27), encoded by GBS1219_RS05485.
- Glycerol 3-phosphate + fa11coa, Iso-C17:0 CoA Isoheptadecanoyl-CoA => 1-isoheptadecanoyl-sn-glycerol 3-phosphate (15-methyl-hexadecanoyl, iso-C17) + CoA in the cytosol. isoheptadecanoyl-glycerol-3-phosphate O-acyltransferase (EC 2.3.1.15), encoded by WP_001884057.1 or (GBS1219_RS06120 and GBS1219_RS08930).
- 1-isoheptadecanoyl-sn-glycerol 3-phosphate (15-methyl-hexadecanoyl, iso-C17) + fa11coa, Iso-C17:0 CoA Isoheptadecanoyl-CoA => CoA + 1,2-diisoheptadecanoyl-sn-glycerol 3-phosphate (15-methyl-hexadecanoyl, iso-C17) in the cytosol. isoheptadecanoyl-1-acylglycerol-3-phosphate O-acyltransferase (EC 2.3.1.51), encoded by GBS1219_RS03590 or WP_000500212.1.
- CTP + H+ + 1,2-diisoheptadecanoyl-sn-glycerol 3-phosphate (15-methyl-hexadecanoyl, iso-C17) => CDP-1,2-diisoheptadecanoylglycerol (15-methyl-hexadecanoyl, iso-C17) + Diphosphate in the cytosol. isoheptadecanoyl-phosphatidate cytidylyltransferase (EC 2.7.7.41), encoded by QOR44_RS09075 or GBS1219_RS07575.
- CDP-1,2-diisoheptadecanoylglycerol (15-methyl-hexadecanoyl, iso-C17) + Glycerol 3-phosphate => CMP + H+ + Phosphatidylglycerophosphate (15-methyl-hexadecanoyl, iso-C17) in the cytosol. isoheptadecanoyl-CDPdiacylglycerolsn-glycerol-3-phosphate 3-phosphatidyltransferase (EC 2.7.8.5), encoded by WP_000239227.1 or GBS1219_RS08170.
- H2O + Phosphatidylglycerophosphate (15-methyl-hexadecanoyl, iso-C17) => Phosphatidylglycerol (15-methyl-hexadecanoyl, iso-C17) + phosphate in the cytosol. isoheptadecanoyl-Phosphatidylglycerophosphate phosphohydrolase (EC 3.1.3.27), encoded by GBS1219_RS05485.
- CDP-1,2-diisoheptadecanoylglycerol (15-methyl-hexadecanoyl, iso-C17) + L-serine => CMP + H+ + Phosphatidylserine (15-methyl-hexadecanoyl, iso-C17) in the cytosol. isoheptadecanoyl-CDPdiacylglycerol-serine O-phosphatidyltransferase (EC 2.7.8.8), no gene assigned.
- H+ + Phosphatidylserine (15-methyl-hexadecanoyl, iso-C17) => CO2 + Phosphatidylethanolamine (15-methyl-hexadecanoyl, iso-C17) in the cytosol. isoheptadecanoyl-phosphatidylserine decarboxylase (EC 4.1.1.65), no gene assigned.
- H2O + 1,2-diisoheptadecanoyl-sn-glycerol 3-phosphate (15-methyl-hexadecanoyl, iso-C17) => 1,2-Diisoheptadecanoyl-sn-glycerol + phosphate in the cytosol. isoheptadecanoyl-phosphatidic acid phosphatase (EC 3.1.3.4), no gene assigned.
- 1,2-Diisoheptadecanoyl-sn-glycerol + ATP => ADP + H+ + 1,2-diisoheptadecanoyl-sn-glycerol 3-phosphate (15-methyl-hexadecanoyl, iso-C17) in the cytosol. isoheptadecanoyl-Diacylglycerol kinase (EC 2.7.1.107), encoded by WP_000833756.1 or WP_000744287.1 or GBS1219_RS06590.
- CTP + Glycerol 3-phosphate + H+ => CDPglycerol + Diphosphate in the cytosol. glycerol-3-phosphate cytidylyltransferase (EC 2.7.7.39), no gene assigned.
- Glycerol 3-phosphate + NAD+ <=> Dihydroxyacetone phosphate + H+ + NADH in the cytosol. Glycerol-3-Phosphate Dehydrogenase (NAD) (EC 1.1.1.94), encoded by GBS1219_RS04085 or GBS1219_RS04085.
- Dihydroxyacetone phosphate + H2O => glycerone + phosphate in the cytosol. Alkaline Phosphatase (EC 3.1.3.1), encoded by WP_000721260.1.
- Glycerol 3-phosphate + NADP+ => Dihydroxyacetone phosphate + H+ + NADPH in the cytosol. glycerol-3-phosphate dehydrogenase (NADP) (EC 1.1.1.94), encoded by GBS1219_RS04085 or GBS1219_RS04085.
- Glycerol 3-phosphate + Ubiquinone-8 => Dihydroxyacetone phosphate + Ubiquinol-8 in the cytosol. glycerol-3-phosphate dehydrogenase (ubiquinone-8) (EC 1.1.99.5), encoded by WP_000166110.1.
- FAD + Glycerol 3-phosphate => Dihydroxyacetone phosphate + FADH2 in the cytosol. glycerol 3 phosphate dehydrogenase FAD (EC 1.1.5.3), encoded by WP_000166110.1.
- Glycerol 3-phosphate + O2 => Dihydroxyacetone phosphate + Hydrogen peroxide in the cytosol. glycerol 3 phosphate oxidase (EC 1.1.3.21), encoded by WP_001884750.1 or GBS1219_RS03380.
- Acetyl-CoA + H2O + 2,3,4,5-Tetrahydrodipicolinate <=> N Acetyl L 2 amino 6 oxopimelate + CoA in the cytosol. apolipoprotein N acyl transferase (EC 2.3.1.-), encoded by 1265684.3.1834.peg.
- CTP + D-Fructose 6-phosphate <=> CDP + D-Fructose 1,6-bisphosphate + H+ in the cytosol. CTP:D-fructose-6-phosphate 1-phosphotransferase, encoded by GBS1219_RS05965.
- 1,2-Diacyl-sn-glycerol (didodecanoyl, n-C12:0) + ATP => ADP + H+ + 1,2-didodecanoyl-sn-glycerol 3-phosphate in the cytosol. diacylglycerol kinase (n-C12:0) (EC 2.7.1.107), encoded by GBS1219_RS06590 or WP_000833756.1 or WP_000744287.1.
- 1,2-Diacyl-sn-glycerol (ditetradecanoyl, n-C14:0) + ATP => ADP + H+ + 1,2-ditetradecanoyl-sn-glycerol 3-phosphate in the cytosol. diacylglycerol kinase (n-C14:0) (EC 2.7.1.107), encoded by GBS1219_RS06590 or WP_000744287.1 or WP_000833756.1.
- 1,2-Diacyl-sn-glycerol (ditetradec-7-enoyl, n-C14:1) + ATP => ADP + H+ + 1,2-ditetradec-7-enoyl-sn-glycerol 3-phosphate in the cytosol. diacylglycerol kinase (n-C14:1) (EC 2.7.1.107), encoded by WP_000833756.1 or WP_000744287.1 or GBS1219_RS06590.
- 1,2-Diacyl-sn-glycerol (dihexadecanoyl, n-C16:0) + ATP => ADP + H+ + 1,2-dihexadecanoyl-sn-glycerol 3-phosphate in the cytosol. diacylglycerol kinase (n-C16:0) (EC 2.7.1.107), encoded by GBS1219_RS06590 or WP_000744287.1 or WP_000833756.1.
- 1,2-Diacyl-sn-glycerol (dihexadec-9-enoyl, n-C16:1) + ATP => ADP + H+ + 1,2-dihexadec-9-enoyl-sn-glycerol 3-phosphate in the cytosol. diacylglycerol kinase (n-C16:1) (EC 2.7.1.107), encoded by WP_000744287.1 or WP_000833756.1 or GBS1219_RS06590.
- 1,2-Diacyl-sn-glycerol (dioctadec-11-enoyl, n-C18:1) + ATP => ADP + H+ + 1,2-dioctadec-11-enoyl-sn-glycerol 3-phosphate in the cytosol. diacylglycerol kinase (n-C18:1) (EC 2.7.1.107), encoded by GBS1219_RS06590 or WP_000833756.1 or WP_000744287.1.
- (2-Aminoethyl)phosphonate + CTP + H+ => CMP-2-aminoethylphosphonate + Diphosphate in the cytosol. Ethanolamine-Phosphate Cytidylyltransferase (EC 2.7.7.14), encoded by GBS1219_RS05255.
- sn-Glycero-3-phosphocholine + H2O => Choline + Glycerol 3-phosphate + H+ in the cytosol. Glycerophosphodiester Phosphodiesterase (Glycerophosphocholine) (EC 3.1.4.2, 3.1.4.46), encoded by WP_000942634.1 or GBS1219_RS07730.
- Choline + NADP+ <=> betaine aldehyde + H+ + NADPH in the cytosol. Choline dehydrogenase (NADP), encoded by GBS1219_RS10760 or WP_001200712.1 or GBS1219_RS09080 or GBS1219_RS09075.
- ATP + Choline => ADP + choline phosphate(1-) + H+ in the cytosol. Choline Kinase (EC 2.7.1.32), encoded by WP_000659715.1 or GBS1219_RS04225.
- sn-Glycero-3-phosphoethanolamine + H2O => Ethanolamine + Glycerol 3-phosphate + H+ in the cytosol. Glycerophosphodiester phosphodiesterase (Glycerophosphoethanolamine) (EC 3.1.4.46), encoded by GBS1219_RS07730 or WP_000942634.1.
- Glycerophosphoglycerol + H2O => Glycerol 3-phosphate + Glycerol + H+ in the cytosol. Glycerophosphodiester phosphodiesterase (Glycerophosphoglycerol) (EC 3.1.4.46), encoded by GBS1219_RS07730 or WP_000942634.1.
- 1,2-Dianteisopentadecanoyl-sn-glycerol + ATP => ADP + H+ + 1,2-dianteisopentadecanoyl-sn-glycerol 3-phosphate (12-methyl-tetradecanoyl, anteiso-C15) in the cytosol. anteisopentadecanoyl-Diacylglycerol kinase (EC 2.7.1.107), encoded by WP_000744287.1 or WP_000833756.1 or GBS1219_RS06590.
- 1,2-Diisohexadecanoyl-sn-glycerol + ATP => ADP + H+ + 1,2-diisohexadecanoyl-sn-glycerol 3-phosphate (14-methyl-pentadecanoyl, iso-C16) in the cytosol. isohexadecanoyl-Diacylglycerol kinase (EC 2.7.1.107), encoded by WP_000744287.1 or WP_000833756.1 or GBS1219_RS06590.
- 1,2-Diisopentadecanoyl-sn-glycerol + ATP => ADP + H+ + 1,2-diisopentadecanoyl-sn-glycerol 3-phosphate (13-methyl-tetradecanoyl, iso-C15) in the cytosol. isopentadecanoyl-Diacylglycerol kinase (EC 2.7.1.107), encoded by GBS1219_RS06590 or WP_000833756.1 or WP_000744287.1.
- 1,2-Diisotetradecanoyl-sn-glycerol + ATP => ADP + H+ + 1,2-diisotetradecanoyl-sn-glycerol 3-phosphate (12-methyl-tridecanoyl, iso-C14) in the cytosol. isotetradecanoyl-Diacylglycerol kinase (EC 2.7.1.107), encoded by GBS1219_RS06590 or WP_000744287.1 or WP_000833756.1.
- 2-Acyl-Sn-Glycero-3-Phosphocholine <=> lysophosphatidylcholine in the cytosol. Lysolecithin 2,3-acylmutase, encoded by WP_000521426.1 or GBS1219_RS08605.
- N-methylethanolaminium phosphate(1-) + CTP + H+ <=> CDP-N-methylethanolamine + Diphosphate in the cytosol. CTP:N-methylethanolamine-phosphate cytidylyltransferase, encoded by GBS1219_RS09330 or WP_001865311.1.
- CTP + O-phosphonatoethanaminium(1-) + H+ => CDP-ethanolamine(1-) + Diphosphate in the cytosol. Phosphoethanolamine Cytidyltransferase (EC 2.7.7.14), encoded by GBS1219_RS05255.
- 1-alkyl 2-acylglycerol + CDP-ethanolamine(1-) + H+ => 1-alkyl 2-acylglycerol 3-phosphoethanolamine + CMP + H2O in the cytosol. Alkyl Acylglycerol Phosphoethanolamine Transferase, encoded by WP_000480025.1 or GBS1219_RS08875.

Genes: WP_001044785.1, GBS1219_RS06185, GBS1219_RS03590, WP_000500212.1, WP_000480025.1, GBS1219_RS08875, WP_000721260.1, 1265684.3.1834.peg, GBS1219_RS10760, WP_001200712.1, GBS1219_RS09080, GBS1219_RS09075, WP_000659715.1, GBS1219_RS04225, GBS1219_RS03885, GBS1219_RS05965, GBS1219_RS06590, WP_000833756.1, WP_000744287.1, QOR44_RS09075, GBS1219_RS07575, GBS1219_RS05255, WP_001884057.1, GBS1219_RS08930, GBS1219_RS06120, GBS1219_RS04085, WP_000166110.1, WP_001884750.1, GBS1219_RS03380, WP_000210841.1, GBS1219_RS08380, WP_000942634.1, GBS1219_RS07730, WP_000521426.1, GBS1219_RS08605, GBS1219_RS09330, WP_001865311.1, GBS1219_RS05485, WP_000239227.1, GBS1219_RS08170

Subsystem: Glycerophospholipid metabolism